GSMNTB1_1 (Braden-Griebel/mycogeneexplorer): Reactions with no subsystem (part 3 of 3)
Organism: Mycobacterium tuberculosis H37Rv
832 reactions and 743 genes.

500. R549
   ATP + COA + PENTADECANOATE → PPi + AMP + PENTADECANOYL_COA  (cytosol)
   Genes: fadD34 or fadD10 or fadD7 or fadD5 or fadD4 or fadD2 or Rv0275c or fadD30 or fadD8 or Rv0852 or fadD14 or fadD21 or fadD36 or fadD6 or mbtM or fadD12 or fadD25 or fadD24 or fadD1 or fadD31 or fadD15 or fadD35 or fadD9 or fadD26 or fadD28 or fadD22 or fadD29 or fadD13 or fadD17 or fadD18 or fadD19 or fadD3 or fadD32 or fadD23

501. R547
   ATP + COA + tetracosanoate → PPi + AMP + TETRACOSANOYL_COA  (cytosol)
   Genes: fadD34 or fadD10 or fadD7 or fadD5 or fadD4 or fadD2 or Rv0275c or fadD30 or fadD8 or Rv0852 or fadD14 or fadD21 or fadD36 or fadD6 or mbtM or fadD12 or fadD25 or fadD24 or fadD1 or fadD31 or fadD15 or fadD35 or fadD9 or fadD26 or fadD28 or fadD22 or fadD29 or fadD13 or fadD17 or fadD18 or fadD19 or fadD3 or fadD32 or fadD23

502. R588
   CTP + PA ⇌ PPi + CDPDG  (cytosol)
   Genes: cdsA

503. R589
   SER + CDPDG ⇌ CMP + PS  (cytosol)
   Genes: pssA

504. PE
   1.23 PS → 1.23 CO2 + PE  (cytosol)
   Genes: psd

505. R422
   SAM_2_OXOBUTANOATE → SAM  (cytosol)

506. R567
   NAD + COA + FAD + CIS_DELTA_5_TETRADECANOYL_COA → NADH + ACCOA + FADH2 + CIS_DELTA_3_DODECANOYL_COA  (cytosol)
   Genes: fadE1 or fadE2 or Rv0215c or fadE4 or fadE5 or fadE6 or fadE7 or fadE9 or fadE10 or fadE12 or fadE13 or mbtN or fadE15 or fadE16 or fadE18 or fadE17 or fadE20 or fadE21 or fadE22 or fadE24 or fadE23 or fadE25 or fadE26 or fadE27 or fadE29 or fadE28 or fadE30 or fadE31 or fadE32 or fadE33 or fadE34 or fadE36 or fadE35 or fadE8 or fadE19 and echA1 or echA2 or echA3 or echA4 or echA5 or echA7 or echA8 or echA9 or echA11 or echA10 or echA12 or echA13 or echA14 or echA15 or echA16 or echA17 or echA19 or echA20 or echA21 or echA6 and fadB2 or fadB3 or fadB5 or fadB4 and fadA2 or fadA3 or fadA5 or fadA6 or fadA4 or Rv0859

507. R568
   CIS_DELTA_3_DODECANOYL_COA → TRANS_DELTA_2_DODECANOYL_COA  (cytosol)
   Genes: fadE1 or fadE2 or Rv0215c or fadE4 or fadE5 or fadE6 or fadE7 or fadE9 or fadE10 or fadE12 or fadE13 or mbtN or fadE15 or fadE16 or fadE18 or fadE17 or fadE20 or fadE21 or fadE22 or fadE24 or fadE23 or fadE25 or fadE26 or fadE27 or fadE29 or fadE28 or fadE30 or fadE31 or fadE32 or fadE33 or fadE34 or fadE36 or fadE35 or fadE8 or fadE19 and echA1 or echA2 or echA3 or echA4 or echA5 or echA7 or echA8 or echA9 or echA11 or echA10 or echA12 or echA13 or echA14 or echA15 or echA16 or echA17 or echA19 or echA20 or echA21 or echA6 and fadB2 or fadB3 or fadB5 or fadB4 and fadA2 or fadA3 or fadA5 or fadA6 or fadA4 or Rv0859

508. R569
   TRANS_DELTA_2_DODECANOYL_COA → TRANS_DELTA_2_HYDROXY_DODECANOYL_COA  (cytosol)
   Genes: fadE1 or fadE2 or Rv0215c or fadE4 or fadE5 or fadE6 or fadE7 or fadE9 or fadE10 or fadE12 or fadE13 or mbtN or fadE15 or fadE16 or fadE18 or fadE17 or fadE20 or fadE21 or fadE22 or fadE24 or fadE23 or fadE25 or fadE26 or fadE27 or fadE29 or fadE28 or fadE30 or fadE31 or fadE32 or fadE33 or fadE34 or fadE36 or fadE35 or fadE8 or fadE19 and echA1 or echA2 or echA3 or echA4 or echA5 or echA7 or echA8 or echA9 or echA11 or echA10 or echA12 or echA13 or echA14 or echA15 or echA16 or echA17 or echA19 or echA20 or echA21 or echA6 and fadB2 or fadB3 or fadB5 or fadB4 and fadA2 or fadA3 or fadA5 or fadA6 or fadA4 or Rv0859

509. R570
   NAD + TRANS_DELTA_2_HYDROXY_DODECANOYL_COA → NADH + DODECANOYL_COA  (cytosol)
   Genes: fadE1 or fadE2 or Rv0215c or fadE4 or fadE5 or fadE6 or fadE7 or fadE9 or fadE10 or fadE12 or fadE13 or mbtN or fadE15 or fadE16 or fadE18 or fadE17 or fadE20 or fadE21 or fadE22 or fadE24 or fadE23 or fadE25 or fadE26 or fadE27 or fadE29 or fadE28 or fadE30 or fadE31 or fadE32 or fadE33 or fadE34 or fadE36 or fadE35 or fadE8 or fadE19 and echA1 or echA2 or echA3 or echA4 or echA5 or echA7 or echA8 or echA9 or echA11 or echA10 or echA12 or echA13 or echA14 or echA15 or echA16 or echA17 or echA19 or echA20 or echA21 or echA6 and fadB2 or fadB3 or fadB5 or fadB4 and fadA2 or fadA3 or fadA5 or fadA6 or fadA4 or Rv0859

510. R436
   2 SAM + CoproporphyrinogenIII → 2 CO2 + 2 MET + ProtoporphyrinogenIX  (cytosol)
   Genes: hemN

511. R440
   2 SAM + UROPORPHYRINOGEN_III → 2 SAH + PRECORIN[2]  (cytosol)
   Genes: cysG or hemD

512. R441
   SAM + PRECORIN[2] → SAH + PRECORIN_3A  (cytosol)
   Genes: cobIJ

513. R442
   O2 + PRECORIN_3A → PRECORIN_3B  (cytosol)
   Genes: cobG

514. R443
   SAM + PRECORIN_3B → SAH + PRECORIN_4B  (cytosol)
   Genes: cobIJ

515. R444
   SAM + PRECORIN_4B → SAH + PRECORIN[5]  (cytosol)
   Genes: cobM

516. R445
   SAM + PRECORIN[5] → AC + SAH + PRECORIN_6X  (cytosol)

517. R446
   2 H + NADPH + PRECORIN_6X → NADP + PRECORIN_6Y  (cytosol)
   Genes: cobK

518. R447
   2 SAM + PRECORIN_6Y → 3 H + CO2 + 2 SAH + PRECORIN_8X  (cytosol)
   Genes: cobL

519. R448
   PRECORIN_8X → HYDROGENOBYRINATE  (cytosol)
   Genes: cobH

520. R449
   2 ATP + 2 GLN + HYDROGENOBYRINATE → 2 ADP + 2 PI + 2 GLU + HYDROGENOBYRINATE_A_C_DIAMIDE  (cytosol)
   Genes: cobB

521. R450
   ATP + HYDROGENOBYRINATE_A_C_DIAMIDE + CO_II → ADP + PI + COB_II_RINICACID_A_C_DIAMIDE  (cytosol)

522. R451
   NADH + COB_II_RINICACID_A_C_DIAMIDE → NAD + COB_I_RINICACID_A_C_DIAMIDE  (cytosol)

523. R452
   ATP + COB_I_RINICACID_A_C_DIAMIDE → PPi + ADENOSYL_COBRINICACID_A_C_DIAMIDE  (cytosol)
   Genes: cobO

524. R453
   4 ATP + 4 GLN + ADENOSYL_COBRINICACID_A_C_DIAMIDE → 4 ADP + 4 PI + 4 GLU + ADENOSYL_COBRATE  (cytosol)
   Genes: cobQ1

525. R454
   1_AMINO_PROPAN_2_OL + ADENOSYL_COBRATE → Adenosyl cobinamide  (cytosol)
   Genes: cobC

526. R455
   ATP + Adenosyl cobinamide → ADP + ADENOSYLCOBINIMIDE[P]  (cytosol)
   Genes: cobU

527. R456
   GTP + ADENOSYLCOBINIMIDE[P] → PPi + ADENOSYLCOBINAMIDE_GDP  (cytosol)

528. R457
   ADENOSYLCOBINAMIDE_GDP → COB[I] + GMP  (cytosol)
   Genes: cobS

529. R329
   ATP + dUDP ⇌ ADP + dUTP  (cytosol)
   Genes: ndkA

530. R308
   dCTP → PPi + dCMP  (cytosol)

531. R309
   ATP + dCMP ⇌ ADP + dCDP  (cytosol)
   Genes: cmk

532. R330
   UDP + O2 + RTHIO → OTHIO + dUDP  (cytosol)
   Genes: nrdE and nrdF2

533. R331
   UDP + RTHIO + COB_45_II → OTHIO + dUDP + COB_45_III  (cytosol)
   Genes: nrdZ

534. R352
   ADP + O2 + RTHIO → OTHIO + dADP  (cytosol)
   Genes: nrdE and nrdF2

535. R359
   GDP + O2 + RTHIO → OTHIO + dGDP  (cytosol)
   Genes: nrdE and nrdF2

536. R327
   ATP + dGMP ⇌ ADP + dGDP  (cytosol)
   Genes: gmk

537. R361
   ATP + dGDP ⇌ ADP + dGTP  (cytosol)
   Genes: ndkA

538. R346
   dGTP → PPi + dGMP  (cytosol)

539. R360
   GDP + RTHIO + COB_45_II → OTHIO + dGDP + COB_45_III  (cytosol)
   Genes: nrdZ

540. R257
   SER + HCYS → LLCT  (cytosol)
   Genes: cbs

541. R255
   H2S + OSLHSER → SUCC + HCYS  (cytosol)
   Genes: metB

542. R216
   PYR + OBUT → CO2 + ABUT  (cytosol)
   Genes: ilvX or ilvG or ilvB1 or ilvB2 and ilvN

543. R217
   NADPH + ABUT → NADP + DIHYDROXYMETHYLPENTANOATE  (cytosol)
   Genes: ilvC

544. R218
   DIHYDROXYMETHYLPENTANOATE → OXOMETHYLPENTANOATE  (cytosol)
   Genes: ilvD

545. R232
   PYR + ASPSA → DIHYDRODIPICOLINATE  (cytosol)
   Genes: dapA

546. R233
   NADH + NADPH + 2 DIHYDRODIPICOLINATE → NAD + NADP + 2 TETRAHYDRODIPICOLINATE  (cytosol)
   Genes: dapB

547. R678
   G3P + PYR → CO2 + DX5P  (cytosol)
   Genes: dxs2 or dxs1

548. R470
   TS_COSH_TYR + DX5P → TS_PROTEIN + HEMT  (cytosol)
   Genes: thiG

549. R471
   ATP + HEMT → ADP + MPET  (cytosol)

550. R466
   TS_PROTEIN → TS_COSH_TYR  (cytosol)

551. R679
   NADPH + DX5P → NADP + MDE4P  (cytosol)
   Genes: dxr

552. R680
   CTP + MDE4P → PPi + CDPMDE  (cytosol)
   Genes: ispD

553. R681
   ATP + CDPMDE → ADP + 2PCDPMDE  (cytosol)
   Genes: ispE

554. R682
   2PCDPMDE → CMP + MDECPP  (cytosol)
   Genes: ispF

555. R683
   NADH + MDECPP → NAD + HMB4PP  (cytosol)
   Genes: gcpE

556. R684
   NADH + HMB4PP → NAD + IPP  (cytosol)
   Genes: Rv3382c or lytB2

557. R685
   IPP ⇌ DMPP  (cytosol)
   Genes: idi

558. R686
   IPP + DMPP → PPi + GPP  (cytosol)
   Genes: idsA1 or idsB or idsA2

559. R687
   IPP + GPP → PPi + FPP  (cytosol)
   Genes: Rv1086

560. R688
   FPP + IPP → PPi + GGPP  (cytosol)
   Genes: idsA1

561. R689
   IPP + GGPP → PPi + PPPP  (cytosol)
   Genes: idsA1

562. R690
   IPP + PPPP → PPi + HPPP  (cytosol)

563. R691
   IPP + HPPP → PPi + HEPPP  (cytosol)
   Genes: grcC1

564. R692
   IPP + HEPPP → PPi + OPP  (cytosol)

565. R693
   IPP + OPP → PPi + NPP  (cytosol)

566. R417
   DHN + NPP → PPi + CO2 + DMK  (cytosol)
   Genes: menA

567. R418
   SAM + DMK → MKH2 + SAH  (cytosol)

568. R694
   FPP + 7 IPP → DPP  (cytosol)
   Genes: Rv2361c

569. R394
   CYS + CTP + 4PPNTO → PPi + CMP + 4PPNCYS  (cytosol)
   Genes: dfp

570. R395
   4PPNCYS → CO2 + 4PPNTE  (cytosol)
   Genes: dfp

571. R396
   ATP + 4PPNTE → PPi + DPCOA  (cytosol)
   Genes: kdtB

572. R397
   ATP + DPCOA → ADP + COA  (cytosol)
   Genes: coaE

573. R460
   ATP + CYS + MOAD_COOH → PPi + AMP + SER + MOAD_COSH  (cytosol)
   Genes: moeB1 and iscS

574. R462
   MOAD_COSH + PRECURSOR[Z] → MOAD_COOH + MOLYBDOPTERIN  (cytosol)
   Genes: moaE1 or moaE2 and Rv3322c

575. R463
   MOLYBDOPTERIN + MO2 → MOLYBDENUM  (cytosol)
   Genes: moeA1 or moeA2

576. R464
   GTP + MOLYBDENUM → PPi + MOLYBDOPTERIN_GDP  (cytosol)
   Genes: mobA

577. R188
   SER → PYR + NH3  (cytosol)
   Genes: sdaA

578. R887
   SER → H  (cytosol) Closed in the default model.

579. R183
   PI + O2 + OBUT → CO2 + PROPIONYLP  (cytosol)

580. R256
   OSLHSER → SUCC + NH3 + OBUT  (cytosol)
   Genes: metB

581. R390
   METTHF + OMVAL → THF + AKP  (cytosol)
   Genes: panB

582. R391
   NADPH + AKP → NADP + PANT  (cytosol)
   Genes: Rv2573

583. R392
   ATP + bALA + PANT → PPi + AMP + PNTO  (cytosol)
   Genes: panC

584. R393
   ATP + PNTO → ADP + 4PPNTO  (cytosol)
   Genes: coaA

585. R414
   SHCHC → OSB  (cytosol)

586. R415
   ATP + COA + OSB → PPi + AMP + OSBCOA  (cytosol)
   Genes: menE and menC

587. R416
   OSBCOA → COA + DHN  (cytosol)
   Genes: menB

588. R465
   TYR → TS_COSH_TYR  (cytosol)

589. R268
   HISOLP → PI + HISOL  (cytosol)
   Genes: hisB

590. R269
   2 NAD + HISOL → 2 NADH + HIS  (cytosol)
   Genes: hisD

591. R869
   HIS → H  (cytosol) Closed in the default model.

592. R474
   THI → AHMMP + HEMT  (cytosol)

593. R108
   METTHF + FADH2 → MTHF + FAD  (cytosol)

594. R186b
   NAD + GLY → NADH + GLX + NH3  (cytosol)

595. R236
   SDAPIM → SUCC + DAPIM  (cytosol)
   Genes: dapE

596. R237
   DAPIM ⇌ MDAPIM  (cytosol)
   Genes: dapF

597. R238
   MDAPIM → CO2 + LYS  (cytosol)
   Genes: lysA

598. R182
   LYS → CO2 + CADA  (cytosol)
   Genes: Rv2531c

599. R903
   H + CADA → LYS  (cytosol) Closed in the default model.

600. R878
   LYS → H  (cytosol) Closed in the default model.

601. R875
   LEU → H  (cytosol) Closed in the default model.

602. R871
   ILE → H  (cytosol) Closed in the default model.

603. R898
   VAL → H  (cytosol) Closed in the default model.

604. R145
   ORN + CAP → PI + CITR  (cytosol)
   Genes: argF

605. R209
   ATP + CITR + ASP → PPi + AMP + ARGSUCC  (cytosol)
   Genes: argG

606. R210
   ARGSUCC → FUM + ARG  (cytosol)
   Genes: argH

607. R143
   ARG → CITR + NH3  (cytosol)
   Genes: arcA

608. R146
   ORN → CO2 + PTRSC  (cytosol)
   Genes: Rv2531c

609. R147
   PTRSC + SAM → SPRMD + 5MTA  (cytosol)
   Genes: speE

610. R332
   PI + 5MTA → MTR1P + AD  (cytosol)
   Genes: Rv0535

611. R202
   NADH + NADPH + 2 P5C ⇌ NAD + NADP + 2 PRO  (cytosol)
   Genes: proC

612. R138
   FAD + PRO → FADH2 + P5C  (cytosol)
   Genes: Rv1188

613. R884
   PRO → H  (cytosol) Closed in the default model.

614. R208
   2 ATP + CO2 + GLN → 2 ADP + PI + GLU + CAP  (cytosol)
   Genes: carA and carB

615. R288
   CAP + ASP → PI + CAASP  (cytosol)
   Genes: pyrB

616. R289
   CAASP ⇌ DOROA  (cytosol)
   Genes: pyrC

617. R290
   O2 + DOROA → H2O2 + OROA  (cytosol)
   Genes: pyrD

618. R226
   ATP + ASP + GLN → PPi + AMP + GLU + ASN  (cytosol)
   Genes: asnB

619. R177
   ASN → NH3 + ASP  (cytosol)
   Genes: ansA

620. R176
   ASP → CO2 + bALA  (cytosol)
   Genes: panD

621. R227
   ATP + ASP → ADP + ASP4P  (cytosol)
   Genes: ask

622. R228
   NADPH + ASP4P → PI + NADP + ASPSA  (cytosol)
   Genes: asd

623. R229
   NADPH + ASPSA → NADP + HSER  (cytosol)
   Genes: thrA

624. R230
   ATP + HSER → ADP + PHSER  (cytosol)
   Genes: thrB

625. R231
   PHSER → PI + THR  (cytosol)
   Genes: thrC

626. R178
   NAD + THR → NADH + 2A3KB  (cytosol)
   Genes: mscR

627. R179
   2A3KB → CO2 + AMINOACETONE  (cytosol)

628. R180
   NADH + AMINOACETONE → NAD + 1_AMINO_PROPAN_2_OL  (cytosol)

629. R215
   THR → NH3 + OBUT  (cytosol)
   Genes: ilvA

630. R892
   THR → H  (cytosol) Closed in the default model.

631. R363
   O2 + ASP → H2O2 + ISUCC  (cytosol)
   Genes: nadB

632. R295
   ATP + UTP + GLN → ADP + PI + GLU + CTP  (cytosol)
   Genes: pyrG

633. R306
   ATP + CDP ⇌ ADP + CTP  (cytosol)
   Genes: ndkA

634. RNA
   1.98 ATP + 1.13 GTP + 0.641 UTP + 0.708 CTP → 1.25 ADP + 1.25 PI + 3.21 PPi + RNA  (cytosol)

635. R403
   GLN + CHOR → GLU + ADCHOR  (cytosol)
   Genes: trpG

636. R404
   ADCHOR → PYR + PABA  (cytosol)
   Genes: Rv0812

637. R405
   AHHMD + PABA → PPi + DHPT  (cytosol)
   Genes: folP1 or folP2

638. R406
   AHHMP + PABA → DHPT  (cytosol)
   Genes: folP1 or folP2

639. R899
   PEP → F6P + PYR  (cytosol) Closed in the default model.

640. R900
   PEP → F1P + PYR  (cytosol) Closed in the default model.

641. R8
   F1P → DHAP + T3  (cytosol)
   Genes: fba

642. R5
   T3 + NAD → DGLYCERATE + NADH  (cytosol)
   Genes: aldC or Rv0458

643. R6
   ATP + DGLYCERATE → ADP + 3PG  (cytosol)
   Genes: Rv2205c

644. R247
   NAD + 3PG → NADH + PHP  (cytosol)
   Genes: serA1

645. R901
   PEP → MAN6P + PYR  (cytosol) Closed in the default model.

646. R902
   PEP → TRE6P + PYR  (cytosol) Closed in the default model.

647. R31
   TRE6P → PI + TRE  (cytosol)
   Genes: otsB2

648. R102
   ICIT → SUCC + GLX  (cytosol)
   Genes: icl1

649. R282
   CHOR ⇌ PHEN  (cytosol)
   Genes: Rv1885c or Rv0948c

650. R283
   PHEN → CO2 + PHPYR  (cytosol)
   Genes: pheA

651. R285
   NAD + PHEN → NADH + CO2 + 4HPP  (cytosol)
   Genes: tyrA

652. R412
   CHOR ⇌ ICHOR  (cytosol)
   Genes: entC or mbtI

653. R485
   ICHOR → PYR + SAL  (cytosol)

654. R650
   CHOR → PYR + HBA  (cytosol)
   Genes: Rv2949c

655. R13
   MAN1P + GTP → GDPMAN + PI  (cytosol)
   Genes: manB

656. R15
   GDPMAN → GDPDHDOMAN  (cytosol)
   Genes: gca or gmdA

657. R16
   GDPDHDOMAN → GDPDHDOGAL  (cytosol)
   Genes: epiA

658. R17
   GDPDHDOGAL + NADPH → GDPFUC + NADP  (cytosol)
   Genes: epiA

659. R79
   ATP + PROPANOATE → ADP + PROPIONYLP  (cytosol)
   Genes: ackA

660. R81
   ATP + COA + PROPANOATE → PPi + AMP + PROPIONYLCOA  (cytosol)

661. R128
   4 H + ADP + PI ⇌ ATP  (cytosol)
   Genes: atpA and atpB and atpC and atpD and atpE and atpF and atpG and atpH

662. R129
   ATP → ADP + PI  (cytosol)
   Genes: mgtC

663. R130
   PPi → 2 PI  (cytosol)
   Genes: ppa

664. R131
   PPi → H + 2 PI  (cytosol)
   Genes: ppa

665. R134
   2 H2O2 → O2  (cytosol)
   Genes: katG

666. R148
   Urea → CO2 + NH3  (cytosol)

667. R260
   SAH → HCYS + ADN  (cytosol)
   Genes: sahH

668. R294
   ATP + UDP ⇌ ADP + UTP  (cytosol)
   Genes: ndkA

669. R19
   GAL1P + UTP → PPi + UDPGAL  (cytosol)
   Genes: Rv0619 or galT

670. R20
   UDPG ⇌ UDPGAL  (cytosol)
   Genes: galE1 or galE2 or galE3

671. R711
   UDPGAL → UDPGALF  (cytosol)
   Genes: glf

672. R21
   UTP + G1P → PPi + UDPG  (cytosol)
   Genes: galU

673. R27
   UDPG + G6P → UDP + TRE6P  (cytosol)
   Genes: otsA

674. R296
   ATP + UTP + NH3 → ADP + PI + CTP  (cytosol)
   Genes: pyrG

675. R307
   ATP + CMP ⇌ ADP + CDP  (cytosol)
   Genes: cmk

676. R323
   ATP → PPi + cAMP  (cytosol)
   Genes: cya or Rv1264 or Rv1647 or Rv2212 or Rv0386 or Rv1318c or Rv1319c or Rv1320c or Rv3645 or lipJ

677. R325
   cAMP → AMP  (cytosol)
   Genes: Rv0805

678. R324
   GTP → PPi + cGMP  (cytosol)
   Genes: Rv2435c

679. R326
   cGMP → GMP  (cytosol)
   Genes: Rv0805

680. R341
   R1P + GN ⇌ PI + GSN  (cytosol)
   Genes: deoD

681. R347
   ATP + GTP → AMP + ppGpp  (cytosol)
   Genes: relA

682. R348
   ppGpp → GDP + PPi  (cytosol)
   Genes: relA

683. R351
   ATP + AMP ⇌ 2 ADP  (cytosol)
   Genes: adk

684. R358
   ATP + GDP ⇌ ADP + GTP  (cytosol)
   Genes: ndkA

685. R366
   H2O + NAM ⇌ NH3 + NAC  (cytosol)
   Genes: pncA

686. R371
   R1P + NAC → PI + NACD  (cytosol)
   Genes: deoD

687. R373
   ATP + NACD → ADP + NACN  (cytosol)
   Genes: pknG

688. R372
   R1P + NAM → PI + NAMD  (cytosol)
   Genes: deoD

689. R374
   ATP + NAMD → ADP + NAMN  (cytosol)

690. R375
   ATP + NAMN → NAD + PPi  (cytosol)
   Genes: nadD

691. R376
   NAD + NADPH ⇌ NADH + NADP  (cytosol)
   Genes: pntAa and pntB and pntAb

692. R377
   ATP + NAD → ADP + NADP  (cytosol)
   Genes: ppnK

693. R378
   NADP → NAD + PI  (cytosol)

694. R379
   NAD + NADPH → NADH + NADP  (cytosol)
   Genes: sthA or lpdA

695. R380
   NAD → AMP + NAMN  (cytosol)
   Genes: nudC

696. R381
   GTP → PPi + FOR + D6RP5P  (cytosol)
   Genes: ribA2 or ribA1

697. R382
   D6RP5P → NH3 + A6RP5P  (cytosol)
   Genes: ribD or ribG

698. R383
   NADPH + A6RP5P → NADP + A6RP5P2  (cytosol)
   Genes: ribD or ribG

699. R384
   A6RP5P2 → PI + A6RP  (cytosol)

700. R398
   COA → ACP  (cytosol)
   Genes: acpS or pptT

701. R399
   GTP → FOR + AHTD  (cytosol)
   Genes: folE

702. R400
   AHTD → 3 PI + DHP  (cytosol)
   Genes: phoP and phoR

703. R401
   DHP → GLAL + AHHMP  (cytosol)
   Genes: folB

704. R402
   ATP + AHHMP → AMP + AHHMD  (cytosol)
   Genes: folK

705. R104
   NAD + GLAL → NADH + GLYCOLATE  (cytosol)

706. R105
   GLYCOLATE + O2 → GLX + H2O2  (cytosol)
   Genes: Rv1257c

707. R425
   CO2 → HCO3  (cytosol)
   Genes: canB or canA

708. R461
   GTP → PPi + PRECURSOR[Z]  (cytosol)
   Genes: moaA1 and moeB2 and moaC1

709. R486
   2 COA → MBT_HOLO  (cytosol)
   Genes: acpS

710. R537
   ATP + COA + Hexanoate → PPi + AMP + HEXANOYL_COA  (cytosol)
   Genes: fadD34 or fadD10 or fadD7 or fadD5 or fadD4 or fadD2 or Rv0275c or fadD30 or fadD8 or Rv0852 or fadD14 or fadD21 or fadD36 or fadD6 or mbtM or fadD12 or fadD25 or fadD24 or fadD1 or fadD31 or fadD15 or fadD35 or fadD9 or fadD26 or fadD28 or fadD22 or fadD29 or fadD13 or fadD17 or fadD18 or fadD19 or fadD3 or fadD32 or fadD23

711. R538
   ATP + COA + DECANOATE → PPi + AMP + DECANOYL_COA  (cytosol)
   Genes: fadD34 or fadD10 or fadD7 or fadD5 or fadD4 or fadD2 or Rv0275c or fadD30 or fadD8 or Rv0852 or fadD14 or fadD21 or fadD36 or fadD6 or mbtM or fadD12 or fadD25 or fadD24 or fadD1 or fadD31 or fadD15 or fadD35 or fadD9 or fadD26 or fadD28 or fadD22 or fadD29 or fadD13 or fadD17 or fadD18 or fadD19 or fadD3 or fadD32 or fadD23

712. R539
   ATP + COA + DODECANOATE → PPi + AMP + DODECANOYL_COA  (cytosol)
   Genes: fadD34 or fadD10 or fadD7 or fadD5 or fadD4 or fadD2 or Rv0275c or fadD30 or fadD8 or Rv0852 or fadD14 or fadD21 or fadD36 or fadD6 or mbtM or fadD12 or fadD25 or fadD24 or fadD1 or fadD31 or fadD15 or fadD35 or fadD9 or fadD26 or fadD28 or fadD22 or fadD29 or fadD13 or fadD17 or fadD18 or fadD19 or fadD3 or fadD32 or fadD23

713. R540
   ATP + COA + TETRADECANOATE → PPi + AMP + TETRADECANOYL_COA  (cytosol)
   Genes: fadD34 or fadD10 or fadD7 or fadD5 or fadD4 or fadD2 or Rv0275c or fadD30 or fadD8 or Rv0852 or fadD14 or fadD21 or fadD36 or fadD6 or mbtM or fadD12 or fadD25 or fadD24 or fadD1 or fadD31 or fadD15 or fadD35 or fadD9 or fadD26 or fadD28 or fadD22 or fadD29 or fadD13 or fadD17 or fadD18 or fadD19 or fadD3 or fadD32 or fadD23

714. R542
   ATP + COA + 9_HEXADECENOATE → PPi + AMP + 9_HEXADECENOYL_COA  (cytosol)
   Genes: fadD34 or fadD10 or fadD7 or fadD5 or fadD4 or fadD2 or Rv0275c or fadD30 or fadD8 or Rv0852 or fadD14 or fadD21 or fadD36 or fadD6 or mbtM or fadD12 or fadD25 or fadD24 or fadD1 or fadD31 or fadD15 or fadD35 or fadD9 or fadD26 or fadD28 or fadD22 or fadD29 or fadD13 or fadD17 or fadD18 or fadD19 or fadD3 or fadD32 or fadD23

715. R546
   ATP + COA + Docosanoate → PPi + AMP + DOCOSANOYL_COA  (cytosol)
   Genes: fadD34 or fadD10 or fadD7 or fadD5 or fadD4 or fadD2 or Rv0275c or fadD30 or fadD8 or Rv0852 or fadD14 or fadD21 or fadD36 or fadD6 or mbtM or fadD12 or fadD25 or fadD24 or fadD1 or fadD31 or fadD15 or fadD35 or fadD9 or fadD26 or fadD28 or fadD22 or fadD29 or fadD13 or fadD17 or fadD18 or fadD19 or fadD3 or fadD32 or fadD23

716. R550
   ATP + COA + HEPTADECANOATE → PPi + AMP + HEPTADECANOYL_COA  (cytosol)
   Genes: fadD34 or fadD10 or fadD7 or fadD5 or fadD4 or fadD2 or Rv0275c or fadD30 or fadD8 or Rv0852 or fadD14 or fadD21 or fadD36 or fadD6 or mbtM or fadD12 or fadD25 or fadD24 or fadD1 or fadD31 or fadD15 or fadD35 or fadD9 or fadD26 or fadD28 or fadD22 or fadD29 or fadD13 or fadD17 or fadD18 or fadD19 or fadD3 or fadD32 or fadD23

717. R571b
   1.16 TAGcat ⇌ TAGbio  (cytosol)

718. R572
   TAGcat → 0.2 HEXADECANOATE + 0.1 OCTADECANOATE + 0.1 9_OCTADECENOATE + 0.1 EICOSANOATE + 0.1 tetracosanoate + 0.1 HEXACOSANOATE + 0.1 PENTADECANOATE + 0.1 NONADECANOATE + DAG  (cytosol)
   Genes: lipY

719. R590
   PHOSPHATIDYLCHOLINE → DAG  (cytosol)
   Genes: lipW or lipC or lipG or lipU or Rv1104 or Rv1105 or nlhH or lipI or lipO or lipL or Rv1755c or lipJ or lipD or lipT or lipM or plcC or plcB or plcA or mbtJ or lipP or lipQ or lipN or lipR or mesT or lipV or lipF or lipE

720. R643
   COA → MAS  (cytosol)

721. R801
   NO3 → H  (cytosol)
   Genes: narK2

722. R820
   ATP → ADP + ALA  (cytosol) Closed in the default model.

723. R821
   ATP → ADP + PI + ARG  (cytosol) Closed in the default model.

724. R822
   ATP → ADP + PI + ASN  (cytosol)

725. R823
   ATP → ADP + PI + ASP  (cytosol)
   Genes: ansP1 Closed in the default model.

726. R824
   ATP → ADP + PI + SUC  (cytosol) Closed in the default model.

727. R25
   SUC → GLC + FRU  (cytosol)
   Genes: aglA

728. R9
   FRU ⇌ GLC  (cytosol)

729. R33
   ATP + GLC → ADP + G6P  (cytosol)
   Genes: Rv0650

730. R37
   G6P ⇌ bDG6P  (cytosol)
   Genes: pgi

731. R22
   bDG6P ⇌ IP  (cytosol)
   Genes: ino1 or pgsA1 and pgsA2

732. R23
   IP → PI + MI  (cytosol)
   Genes: suhB

733. R29
   bDG1P ⇌ bDG6P  (cytosol)
   Genes: Rv3400

734. R38
   G6P ⇌ G1P  (cytosol)
   Genes: pgmA

735. R35
   GLC + 40_n_41_POLYP → G6P + 40_n_1_41_POLYP  (cytosol)
   Genes: ppgK

736. R132
   ATP + 40_n_1_41_POLYP ⇌ ADP + 40_n_41_POLYP  (cytosol)
   Genes: ppk1

737. R36
   bDGLC + 40_n_41_POLYP → bDG6P + 40_n_1_41_POLYP  (cytosol)
   Genes: ppgK

738. GLUCAN
   5.5 GLC → GLUCAN  (cytosol)

739. R10
   FRU ⇌ MAN  (cytosol)

740. R825
   ATP → ADP + PI + CELB  (cytosol) Closed in the default model.

741. R26
   H2O + CELB → 2 bDGLC  (cytosol)
   Genes: bglS

742. R34
   ATP + bDGLC → ADP + bDG6P  (cytosol)
   Genes: Rv0650

743. R826
   ATP → ADP + PI + CYS  (cytosol)
   Genes: ugpE Closed in the default model.

744. R827
   ATP → ADP + PI + DAPIM  (cytosol) Closed in the default model.

745. R828
   ATP → ADP + PI + DGLU  (cytosol) Closed in the default model.

746. R829
   ATP → ADP + PI + GLN  (cytosol)
   Genes: glnH and Rv2565 Closed in the default model.

747. R830
   ATP → ADP + PI + GLU  (cytosol) Closed in the default model.

748. R831
   ATP → ADP + PI + HIS  (cytosol)
   Genes: glnH Closed in the default model.

749. R832
   ATP → ADP + PI + ILE  (cytosol) Closed in the default model.

750. R833
   ATP → ADP + PI + LEU  (cytosol) Closed in the default model.

751. R834
   ATP → ADP + PI + LYS  (cytosol) Closed in the default model.

752. R835
   ATP → ADP + PI + MET  (cytosol) Closed in the default model.

753. R836
   ATP → ADP + PI + MLT  (cytosol) Closed in the default model.

754. R24
   MLT → 2 GLC  (cytosol)
   Genes: aglA

755. R28
   PI + MLT → bDGLC + bDG1P  (cytosol)
   Genes: Rv3401

756. R838
   ATP → ADP + 2 PI  (cytosol)
   Genes: pstS1 and pstA2 and pstC1 and pstB or pstS2 and pstA1 and pstC2 and pstB or pstS3 and pstA1 and pstS3 and pstB

757. R839
   ATP → ADP + PI + PRO  (cytosol) Closed in the default model.

758. R840
   ATP → ADP + RIB + PI  (cytosol) Closed in the default model.

759. R7
   ATP + RIB → ADP + R5P  (cytosol)
   Genes: rbsK

760. R98
   ATP + RIB → ADP + DR5P  (cytosol)
   Genes: rbsK

761. R99
   DR5P → G3P + ACAL  (cytosol)
   Genes: deoC

762. R68
   NAD + ACAL → NADH + AC  (cytosol)
   Genes: Rv0458

763. R73
   NADH + ACAL ⇌ NAD + ETH  (cytosol)
   Genes: adhA or adh or adhE1 or adhB

764. R74
   NADPH + ACAL ⇌ NADP + ETH  (cytosol)
   Genes: adhC

765. R841
   ATP → ADP + PI + SLF  (cytosol)
   Genes: cysA1 and cysW and cysT and subI

766. R109
   ATP + SLF → PPi + APS  (cytosol)
   Genes: cysD

767. R110
   ATP + APS → ADP + PAPS  (cytosol)
   Genes: Rv1286

768. R842
   ATP → ADP + PI + THR  (cytosol) Closed in the default model.

769. R843
   ATP → ADP + PI + VAL  (cytosol) Closed in the default model.

770. R844
   H → AC  (cytosol) Closed in the default model.

771. R845
   H → AD  (cytosol) Closed in the default model.

772. R846
   H → ADN  (cytosol) Closed in the default model.

773. R847
   H → AKG  (cytosol) Closed in the default model.

774. R848
   H → ASP  (cytosol) Closed in the default model.

775. R849
   2 H → ASP  (cytosol) Closed in the default model.

776. R850
   3 H → ASP  (cytosol) Closed in the default model.

777. R851
   3 H → CIT  (cytosol) Closed in the default model.

778. R852
   H → DA  (cytosol) Closed in the default model.

779. R853
   H → DALA  (cytosol) Closed in the default model.

780. R854
   H → DC  (cytosol) Closed in the default model.

781. R855
   H → DIN  (cytosol) Closed in the default model.

782. R856
   H → DT  (cytosol) Closed in the default model.

783. R857
   H → DU  (cytosol) Closed in the default model.

784. R858
   H → ETH  (cytosol) Closed in the default model.

785. R859
   2 H → FUM  (cytosol) Closed in the default model.

786. R860
   3 H → FUM  (cytosol) Closed in the default model.

787. R861
   H → GABA  (cytosol) Closed in the default model.

788. R862
   H → GLAC  (cytosol) Closed in the default model.

789. R18
   ATP + GLAC → ADP + GAL1P  (cytosol)
   Genes: galK

790. R863
   H → GLC  (cytosol) Closed in the default model.

791. R864
   H → GLU  (cytosol) Closed in the default model.

792. R865
   H → GLUC  (cytosol) Closed in the default model.

793. R866
   H → GLY  (cytosol) Closed in the default model.

794. R867
   H → GSN  (cytosol) Closed in the default model.

795. R868
   H → HIS  (cytosol) Closed in the default model.

796. R870
   H → ILE  (cytosol) Closed in the default model.

797. R872
   H → INS  (cytosol) Closed in the default model.

798. R873
   H → LAC  (cytosol) Closed in the default model.

799. R874
   H → LEU  (cytosol) Closed in the default model.

800. R876
   H → LLAC  (cytosol) Closed in the default model.

801. R475
   GTP + LLAC → GDP + 2_PHOSPHO_L_LACTATE  (cytosol)

802. R476
   GTP + 2_PHOSPHO_L_LACTATE → PPi + LPPG  (cytosol)

803. R877
   H → LYS  (cytosol) Closed in the default model.

804. R879
   2 H → MAL  (cytosol) Closed in the default model.

805. R880
   3 H → MAL  (cytosol) Closed in the default model.

806. R881
   H → PHE  (cytosol) Closed in the default model.

807. R882
   H → PI  (cytosol)
   Genes: pitB

808. R883
   H → PRO  (cytosol) Closed in the default model.

809. R885
   H → PYR  (cytosol) Closed in the default model.

810. R886
   H → SER  (cytosol) Closed in the default model.

811. R888
   2 H → SUCC  (cytosol) Closed in the default model.

812. R889
   3 H → SUCC  (cytosol) Closed in the default model.

813. R891
   H → THR  (cytosol) Closed in the default model.

814. R893
   H → TRP  (cytosol) Closed in the default model.

815. R894
   H → TYR  (cytosol) Closed in the default model.

816. R895
   H → URA  (cytosol) Closed in the default model.

817. R896
   H → URI  (cytosol) Closed in the default model.

818. R897
   H → VAL  (cytosol) Closed in the default model.

819. R906
   PI → GL3P  (cytosol)
   Genes: ugpC and ugpB and ugpE and ugpA Closed in the default model.

820. R924
   → CIT + FE3  (cytosol)

821. R934
   4ADSD → ADD  (cytosol)
   Genes: kstD

822. R935
   ADD → 9OHADD  (cytosol)
   Genes: kshA and kshB and Rv3572

823. R936
   9OHADD → 3HSA  (cytosol)

824. R937
   3HSA → 34DHSA  (cytosol)
   Genes: hsaA and hsaB

825. R938
   34DHSA → 49DSHA  (cytosol)
   Genes: hsaC

826. R940
   3 COA + DOHNAA → ACCOA + 2 PROPIONYLCOA + 4ANDROSTENEDIONE  (cytosol)
   Genes: Rv3502c and Rv3538 and fadE26 and fadE27 and fadD17 and fadD19 and echA19 and ltp4 and ltp3

827. R941
   3 COA + 4ANDROSTENEDIONE → PYR + 3 PROPIONYLCOA  (cytosol)
   Genes: hsaD and hsaF and hsaG and hsaE

828. DOHNAA_hydroxy2
   (2E)-3-[(3aS,4S,5R,7aS)-5-hydroxy-7a-methyl-1-oxo-octahydro-1H-iden-4-yl]prop-2-enoyl_COA → 3-[(3aS,4S,5R,7aS)-5-hydroxy-7a-methyl-1-oxo-octahydro-1H-iden-4-yl]-3-hydroxypropanoyl_COA  (cytosol)

829. DOHNAA_oxo
   NAD + 3-[(3aS,4S,5R,7aS)-5-hydroxy-7a-methyl-1-oxo-octahydro-1H-iden-4-yl]-3-hydroxypropanoyl_COA → H + NADH + 3-[(3aS,4S,5R,7aS)-5-hydroxy-7a-methyl-1-oxo-octahydro-1H-iden-4-yl]-3-oxopropanoyl_COA  (cytosol)

830. DOHNAA_carboxylate
   3-[(3aS,4S,5R,7aS)-5-hydroxy-7a-methyl-1-oxo-octahydro-1H-iden-4-yl]-3-oxopropanoyl_COA → ACCOA + 3-(3aS,4S,5R,7aS)-5-hydroxy-7a-methyl-1-oxo-octahydro-1H-indene-4-carboxylate  (cytosol)

831. R342
   R1P + XAN ⇌ PI + XTSINE  (cytosol)
   Genes: deoD

832. R343
   XTSINE → RIB + XAN  (cytosol)